Glycine and Serine Metabolism in an organism or community that the file does not name
Subsystem of E. coli iJR904 (bioasp/meneco-pp), a genome-scale metabolic model of an organism or community that the file does not name. It holds 4 reactions.
The model file names no subsystems; reactions are grouped by the subsystem or pathway that their identifiers have in BiGG, VMH, KEGG or MetaCyc, so a group may be only a fragment of its pathway.

reaction | equation | compartment | EC | gene rule | PMID
Phosphoserine phosphatase (L-serine) | H2O + pser-L → ser-L + Phosphate | cytosol | 3.1.3.3 | - | -
L-serine deaminase | ser-L → Pyruvate + Ammonium | cytosol | 4.3.1.15, 4.3.1.17, 4.3.1.19 | - | -
D-serine deaminase | ser-D → Pyruvate + Ammonium | cytosol | 4.3.1.18 | - | -
L-threonine dehydrogenase | NAD+ + thr-L → L-2-Amino-3-oxobutanoate + H+ + NADH | cytosol | 1.1.1.103 | - | -